One subsystem of SRR9222068.asm1 (Gibbons-Lab/2021_microbiome_course_data), a genome-scale metabolic model of an organism or community that the file does not name: 20 reactions and 23 genes.
The model file names no subsystems; reactions are grouped by the subsystem or pathway that their identifiers have in BiGG, VMH, KEGG or MetaCyc, so a group may be only a fragment of its pathway.

1. ATP synthase (four protons for one ATP) (periplasm), EC 3.6.3.14
   ADP [cytosol] + 4 H+ [periplasm] + Phosphate [cytosol] <-> ATP [cytosol] + H2O [cytosol] + 3 H+ [cytosol]
   Genes: (k79_192_14 and k79_192_15) or (k79_192_13 and k79_192_14 and k79_192_15)
   MetaNetX MNXR96136

2. Calcium transport via ABC system, EC 3.6.3.8
   ATP [cytosol] + Calcium [extracellular space] + H2O [cytosol] -> ADP [cytosol] + Calcium [cytosol] + H+ [cytosol] + Phosphate [cytosol]
   Genes: k79_101_9 or k79_106_9
   Rhea 18105, 18106; MetaNetX MNXR96434

3. NADH dehydrogenase (ubiquinone-8 & 3 protons) (periplasm), EC 1.6.5.3
   4 H+ [cytosol] + Nicotinamide adenine dinucleotide - reduced [cytosol] + Ubiquinone-8 [cytosol] -> 3 H+ [periplasm] + Nicotinamide adenine dinucleotide [cytosol] + Ubiquinol-8 [cytosol]
   Genes: k79_129_21
   MetaNetX MNXR101864

4. NADH dehydrogenase (ubiquinone-8 )
   H+ + Nicotinamide adenine dinucleotide - reduced + Ubiquinone-8 -> Nicotinamide adenine dinucleotide + Ubiquinol-8  (cytosol)
   Genes: k79_129_21 or k79_146_1 or k79_152_78 or (k79_129_21 and k79_136_59)
   Rhea 29107, 29108; MetaNetX MNXR101872

5. NAD transhydrogenase, EC 1.6.1.1, 1.6.1.2, 1.6.1.3
   Nicotinamide adenine dinucleotide + Nicotinamide adenine dinucleotide phosphate - reduced -> Nicotinamide adenine dinucleotide - reduced + Nicotinamide adenine dinucleotide phosphate  (cytosol)
   Genes: k79_127_1 or k79_136_59
   Rhea 11692, 11693; KEGG R00112; MetaNetX MNXR101898

6. Polyphosphate kinase
   ATP + Phosphate -> ADP + Diphosphate  (cytosol)
   Genes: k79_95_32

7. Polyphosphate kinase
   ATP + Diphosphate -> ADP + Inorganic triphosphate  (cytosol)
   Genes: k79_95_32

8. Quinol monooxygenase (Ubiquinol-8)
   2 O2 + Ubiquinol-8 -> 2 H+ + 2 Superoxide anion + Ubiquinone-8  (cytosol)
   Rhea 29175, 29176; MetaNetX MNXR103392

9. NAD(P) transhydrogenase (periplasm), EC 1.6.1.1
   2 H+ [periplasm] + Nicotinamide adenine dinucleotide - reduced [cytosol] + Nicotinamide adenine dinucleotide phosphate [cytosol] -> 2 H+ [cytosol] + Nicotinamide adenine dinucleotide [cytosol] + Nicotinamide adenine dinucleotide phosphate - reduced [cytosol]
   Genes: k79_127_1
   MetaNetX MNXR104805

10. Thioredoxin reductase (NADPH), EC 1.6.4.5, 1.8.1.9
   H+ + Nicotinamide adenine dinucleotide phosphate - reduced + Oxidized thioredoxin -> Nicotinamide adenine dinucleotide phosphate + Reduced thioredoxin  (cytosol)
   Genes: k79_152_71 or k79_162_9 or k79_187_20 or k79_48_23 or k79_57_19 or (k79_127_1 and k79_152_71) or (k79_152_71 and k79_187_20) or (k79_162_9 and k79_187_20) or (k79_126_22 and k79_152_71 and k79_187_20)
   KEGG R02016; MetaNetX MNXR104766

11. Cytochrome oxidase bd (menaquinol-8: 2 protons) (periplasm)
   2 H+ [cytosol] + Menaquinol 8 [cytosol] + 0.5 O2 [cytosol] -> H2O [cytosol] + 2 H+ [periplasm] + Menaquinone 8 [cytosol]
   Genes: k79_136_70 and k79_136_71
   MetaNetX MNXR97032

12. NADH dehydrogenase (menaquinone-8 & 0 protons)
   H+ + Menaquinone 8 + Nicotinamide adenine dinucleotide - reduced -> Menaquinol 8 + Nicotinamide adenine dinucleotide  (cytosol)
   Genes: k79_129_21 or k79_152_78 or (k79_129_21 and k79_129_22) or (k79_129_21 and k79_136_59)
   Rhea 29243, 29244; MetaNetX MNXR101863

13. Nitrate reductase (Menaquinol-8)
   2 H+ [cytosol] + Menaquinol 8 [cytosol] + Nitrate [cytosol] -> H2O [cytosol] + 2 H+ [extracellular space] + Menaquinone 8 [cytosol] + Nitrite [cytosol]
   Genes: k79_136_61
   Rhea 29139, 29140; MetaNetX MNXR101988

14. NADH dehydrogenase (menaquinone-8 & 3 protons) (periplasm), EC 1.6.5.3
   4 H+ [cytosol] + Menaquinone 8 [cytosol] + Nicotinamide adenine dinucleotide - reduced [cytosol] -> 3 H+ [periplasm] + Menaquinol 8 [cytosol] + Nicotinamide adenine dinucleotide [cytosol]
   Genes: k79_129_21
   MetaNetX MNXR101865

15. NADPH Quinone Reductase (Menaquinone-8)
   H+ + Menaquinone 8 + Nicotinamide adenine dinucleotide phosphate - reduced -> Menaquinol 8 + Nicotinamide adenine dinucleotide phosphate  (cytosol)
   Genes: k79_129_22
   Rhea 29115, 29116; MetaNetX MNXR101892

16. Nitrite Reductase (NADH), EC 1.7.1.15, 1.7.1.4
   5 H+ + 3 Nicotinamide adenine dinucleotide - reduced + Nitrite -> 2 H2O + 3 Nicotinamide adenine dinucleotide + Ammonium  (cytosol)
   Genes: k79_106_68 or k79_93_4
   Rhea 24628, 24629; KEGG R00787; MetaNetX MNXR102062

17. NADH dehydrogenase (demethylmenaquinone-8 & 3 protons) (periplasm), EC 1.6.5.3
   2-Demethylmenaquinone 8 [cytosol] + 4 H+ [cytosol] + Nicotinamide adenine dinucleotide - reduced [cytosol] -> 2-Demethylmenaquinol 8 [cytosol] + 3 H+ [periplasm] + Nicotinamide adenine dinucleotide [cytosol]
   Genes: k79_129_21
   MetaNetX MNXR101866

18. Tetrathionate Dehydrogenase Demethylmenaquinol 8 periplasm
   2-Demethylmenaquinol 8 [cytosol] + Tetrathionate [periplasm] -> 2-Demethylmenaquinone 8 [cytosol] + 2 H+ [periplasm] + 2 Thiosulfate [periplasm]
   MetaNetX MNXR104780

19. NADH dehydrogenase (demethylmenaquinone-8 & 0 protons)
   2-Demethylmenaquinone 8 + H+ + Nicotinamide adenine dinucleotide - reduced -> 2-Demethylmenaquinol 8 + Nicotinamide adenine dinucleotide  (cytosol)
   Genes: k79_129_21 or k79_152_78 or (k79_129_21 and k79_129_22) or (k79_129_21 and k79_136_59)
   Rhea 30507, 30508; MetaNetX MNXR101876

20. Thiosulfate Dehydrogenase Demethylmenaquinol 8  periplasm
   2-Demethylmenaquinol 8 [cytosol] + 2 H+ [periplasm] + Thiosulfate [periplasm] -> 2-Demethylmenaquinone 8 [cytosol] + Hydrogen sulfide [periplasm] + 2 H+ [cytosol] + Sulfite [periplasm]
   MetaNetX MNXR104961

Genes: k79_192_14, k79_192_15, k79_192_13, k79_101_9, k79_106_9, k79_136_70, k79_136_71, k79_129_21, k79_152_78, k79_129_22, k79_136_59, k79_146_1, k79_127_1, k79_136_61, k79_106_68, k79_93_4, k79_95_32, k79_152_71, k79_162_9, k79_187_20, k79_48_23, k79_57_19, k79_126_22

Subsystem: Oxidative Phosphorylation